HealthyGEM (ssbio/Alveolar-Macrophage): Sphingolipid metabolism
Organism: Homo sapiens
110 reactions and 95 genes.

1. Palmitoyl-CoA:L-serine C-palmitoyltransferase (decarboxylating), EC 2.3.1.50
   H+ + palmitoyl-CoA + serine -> 3-dehydrosphinganine + CO2 + CoA  (cytosol)
   Genes: SPTLC1 and SPTLC2 and SPTLC3
   Evidence: PMID 17023427, 9363775, 17331073, 11242114, 10722674, 12704216, 1317856

2. Sphinganine:NADP+ 3-oxidoreductase, EC 1.1.1.102
   3-dehydrosphinganine + H+ + NADPH -> NADP+ + sphinganine  (cytosol)
   Genes: KDSR
   Evidence: PMID 15328338, 1317856

3. ATP:sphinganine 1-phosphotransferase, EC 2.7.1.91
   ATP + sphinganine -> ADP + H+ + sphinganine-1-phosphate  (cytosol)
   Genes: SPHK2 or DBP or SPHK1
   Evidence: PMID 10947957, 10751414, 10802064, 11410609, 2061324

4. 3-sn-phosphatidate phosphohydrolase, EC 3.1.3.4
   H2O + sphinganine-1-phosphate -> Pi + sphinganine  (cytosol)
   Genes: PLPP1 or LPIN2 or LPIN1 or PLPP2 or PLPP3
   Evidence: PMID 12411432, 12815058, 7575445

5. MAR00750, EC 2.3.1.24
   sphinganine + acyl-CoA pool -> CoA + dihydroceramide pool + H+  (cytosol)
   Genes: CERS4 or CERS2 or CERS6 or CERS1
   Evidence: PMID 16793762, 16100120, 18165233, 1317856, 9655376

6. N-acylsphingosine amidohydrolase, EC 3.5.1.23
   dihydroceramide pool + H2O <-> sphinganine + fatty acid pool  (cytosol)
   Genes: ASAH1
   Evidence: PMID 12133002, 4475632, 5810070

7. MAR00754, EC 1.14.-.-
   dihydroceramide pool + H+ + NADPH + O2 -> ceramide pool + 2 H2O + NADP+  (cytosol)
   Genes: DEGS1
   Evidence: PMID 11937514, 9188692, 16137923, 9312549, 9677340, 8449895, 10880336, 10722759

8. ceramide:phosphatidylcholine cholinephosphotransferase, EC 2.7.8.27
   ceramide pool + PC-LD pool -> 1,2-diacylglycerol-LD-PC pool + SM pool  (cytosol)
   Genes: SGMS1
   Evidence: PMID 17449912, 14685263, 19233134, 4339164, 4817756, 17982138

9. Sphingomyelin cholinephosphohydrolase, EC 3.1.4.12
   H2O + SM pool -> ceramide pool + H+ + phosphocholine  (cytosol)
   Genes: SMPD3 or SMPD2 or SMPD1
   Evidence: PMID 10823942, 12885774, 37279

10. acyl-CoA:sphingosine N-acyltransferase, EC 2.3.1.24
   ceramide pool + CoA + H+ -> sphingosine + acyl-CoA pool  (cytosol)
   Genes: CERS4 or CERS2 or CERS6 or CERS1
   Evidence: PMID 17713573, 1317856, 9655376

11. ATP:sphingosine 1-phosphotransferase, EC 2.7.1.91
   ATP + sphingosine -> ADP + H+ + sphingosine-1-phosphate  (cytosol)
   Genes: SPHK2 or DBP or SPHK1
   Evidence: PMID 10947957, 10751414, 10802064, 11410609, 2061324

12. 3-sn-phosphatidate phosphohydrolase, EC 3.1.3.4
   H2O + sphingosine-1-phosphate -> Pi + sphingosine  (cytosol)
   Genes: PLPP1 or LPIN2 or LPIN1 or PLPP2 or PLPP3
   Evidence: PMID 9705349

13. sphingosine-1-phosphate palmitaldehyde-lyase (phosphoethanolamine-forming), EC 4.1.2.27
   sphingosine-1-phosphate -> ethanolamine-phosphate + hexadecenal  (cytosol)
   Genes: SGPL1
   Evidence: PMID 18558101, 11018465, 2061324, 5432798

14. Sphinganine-1-phosphate pamlmitaldehyde-lyase, EC 4.1.2.27
   ethanolamine-phosphate + hexadecanal -> sphinganine-1-phosphate  (cytosol)
   Genes: SGPL1
   Evidence: PMID 8558101, 11018465, 2061324, 5432798

15. hexadecanal:NADP+ delta2-oxidoreductase, EC 1.3.1.27
   H+ + hexadecenal + NADPH -> hexadecanal + NADP+  (cytosol)

16. ATP:ceramide 1-phosphotransferase, EC 2.7.1.138
   ATP + ceramide pool -> ADP + ceramide-1P pool + H+  (cytosol)
   Genes: CERK
   Evidence: PMID 11956206

17. 3-sn-phosphatidate phosphohydrolase, EC 3.1.3.4
   ceramide-1P pool + H2O -> ceramide pool + Pi  (cytosol)
   Genes: PLPP1 or LPIN2 or PLPPR2 or PLPPR4 or PLPPR3 or LPIN1 or PLPP2 or PLPP3
   Evidence: PMID 8403799

18. UDP-glucose:N-acylsphingosine D-glucosyltransferase, EC 2.4.1.80
   ceramide pool + UDP-glucose -> glucosylceramide pool + H+ + UDP  (cytosol)
   Genes: UGCG
   Evidence: PMID 10856719

19. D-Glucosyl-N-acylsphingosine glucohydrolase, EC 3.2.1.45
   glucosylceramide pool + H2O -> ceramide pool + glucose  (cytosol)
   Genes: GBA1 or GBA3
   Evidence: PMID 12133002, 4475632, 5810070

20. MAR08245
   H2O + SM pool -> sphingosylphosphorylcholine + fatty acid pool  (cytosol)

21. MAR08246, EC 3.1.4.12
   H2O + sphingosylphosphorylcholine -> H+ + phosphocholine + sphingosine  (cytosol)
   Genes: SMPD3 or SMPD2 or SMPD1

22. MAR08219
   dihydroceramide pool + NADP+ -> ceramide pool + H+ + NADPH  (cytosol)
   Genes: DEGS1

23. MAR08220
   dihydroceramide pool + FAD -> ceramide pool + FADH2  (cytosol)
   Genes: DEGS1

24. 3-sn-phosphatidate phosphohydrolase, EC 3.1.3.4
   H2O + sphingosine-1-phosphate -> Pi + sphingosine  (extracellular)
   Genes: PLPP1 or PLPP2 or PLPP3
   Evidence: PMID 9705349

25. UDP-alpha-D-galactose:beta-D-glucosyl-(1<->1)-ceramide 4-beta-D-galactosyltransferase, EC 2.4.1.-
   glucosylceramide pool + UDP-galactose -> H+ + LacCer pool + UDP  (Golgi apparatus)
   Genes: B3GNT3

26. MAR08148, EC 2.4.1.228
   LacCer pool + UDP-galactose -> globotriaosylceramide + H+ + UDP  (Golgi apparatus)
   Genes: A4GALT

27. MAR08149, EC 2.4.1.79
   globotriaosylceramide + UDP-N-acetyl-D-galactosamine -> globoside + H+ + UDP  (Golgi apparatus)
   Genes: B3GALNT1

28. MAR08150, EC 2.4.1.-
   globoside + UDP-galactose -> galactosylgloboside + H+ + UDP  (Golgi apparatus)
   Genes: B3GALT5

29. MAR08151, EC 2.4.1.-
   galactosylgloboside + UDP-N-acetylglucosamine -> glcnac-gal-globoside + H+ + UDP  (Golgi apparatus)
   Genes: B3GNT3

30. MAR08152, EC 2.4.1.-
   glcnac-gal-globoside + UDP-galactose -> gal-glcnac-gal-globoside + H+ + UDP  (Golgi apparatus)
   Genes: B3GNT3

31. MAR08155, EC 2.4.99.4
   CMP-N-acetylneuraminate + galactosylgloboside -> CMP + H+ + sialyl-galactosylgloboside  (Golgi apparatus)
   Genes: ST3GAL1 or ST3GAL4 or ST3GAL2

32. MAR08156, EC 2.4.99.-
   CMP-N-acetylneuraminate + sialyl-galactosylgloboside -> CMP + H+ + sialyl(1,3)-sialyl(2,6)-galactosylgloboside  (Golgi apparatus)
   Genes: ST6GALNAC2

33. MAR08159, EC 2.4.99.-
   CMP-N-acetylneuraminate + sialyl-galactosylgloboside -> CMP + H+ + sialyl(2,3)-sialyl(2,6)-galactosylgloboside  (Golgi apparatus)
   Genes: ST6GALNAC2

34. MAR08162, EC 2.4.99.8
   CMP-N-acetylneuraminate + sialyl-galactosylgloboside -> CMP + disialylgalactosylgloboside + H+  (Golgi apparatus)
   Genes: ST8SIA1

35. MAR08221, EC 2.4.1.69
   galactosylgloboside + GDP-L-fucose -> fucosyl-galactosylgloboside + GDP + H+  (Golgi apparatus)
   Genes: FUT1 or FUT2

36. MAR08194, EC 2.4.1.-
   globoside + N-acetylgalactosamine -> beta-GalNAc-globoside + H2O  (Golgi apparatus)
   Genes: B3GNT3

37. MAR08198, EC 2.4.1.88
   globoside + UDP-N-acetyl-D-galactosamine -> alpha-GalNAc-globoside + H+ + UDP  (Golgi apparatus)
   Genes: GBGT1

38. MAR08249, EC 2.4.1.-
   globotriaosylceramide + UDP-galactose -> galthcrm heparan sulfate + H+ + UDP  (Golgi apparatus)
   Genes: B3GNT3

39. MAR08250, EC 2.4.1.-
   galthcrm heparan sulfate + UDP-galactose -> galgalthcrm heparan sulfate + H+ + UDP  (Golgi apparatus)
   Genes: B3GNT3

40. MAR08251, EC 2.4.1.-
   galgalthcrm heparan sulfate + UDP-galactose -> galgalgalthcrm heparan sulfate + H+ + UDP  (Golgi apparatus)
   Genes: B3GNT3

41. MAR08165, EC 2.4.1.92
   LacCer pool + UDP-N-acetyl-D-galactosamine -> GA2 + H+ + UDP  (Golgi apparatus)
   Genes: B4GALNT1

42. MAR08166, EC 2.4.1.62
   GA2 + UDP-galactose -> GA1 + H+ + UDP  (Golgi apparatus)
   Genes: B3GALT4

43. MAR08167, EC 2.4.99.4
   CMP-N-acetylneuraminate + GA1 -> CMP + GM1b + H+  (Golgi apparatus)
   Genes: ST3GAL1 or ST3GAL4 or ST3GAL2

44. MAR08168, EC 2.4.99.-, 2.4.99.7
   CMP-N-acetylneuraminate + GM1b -> CMP + GD1alpha + H+  (Golgi apparatus)
   Genes: ST6GALNAC5 or ST6GALNAC4

45. MAR08169, EC 2.4.99.-
   CMP-N-acetylneuraminate + GD1alpha -> CMP + GT1aalpha + H+  (Golgi apparatus)
   Genes: ST6GALNAC2

46. MAR08170, EC 2.4.99.-
   CMP-N-acetylneuraminate + GT1aalpha -> CMP + GQ1balpha + H+  (Golgi apparatus)
   Genes: ST6GALNAC2

47. MAR08171, EC 2.4.99.-
   CMP-N-acetylneuraminate + GM1b -> CMP + GD1c + H+  (Golgi apparatus)
   Genes: ST8SIA5
   Evidence: PMID 9199191

48. MAR08172, EC 2.4.99.-
   CMP-N-acetylneuraminate + GA2 -> CMP + GM2alpha + H+  (Golgi apparatus)
   Genes: ST6GALNAC2

49. MAR08173, EC 2.4.1.-
   GM2alpha + UDP-galactose -> GM1alpha + H+ + UDP  (Golgi apparatus)
   Genes: B3GNT3

50. MAR08174, EC 2.4.99.-
   CMP-N-acetylneuraminate + GM1alpha -> CMP + GD1beta + H+  (Golgi apparatus)
   Genes: ST6GALNAC2

51. MAR08184, EC 2.4.99.9
   CMP-N-acetylneuraminate + LacCer pool -> CMP + GM3 + H+  (Golgi apparatus)
   Genes: ST3GAL5

52. MAR08179
   CMP-N-acetylneuraminate + GM3 -> CMP + GD3 + H+  (Golgi apparatus)
   Genes: ST8SIA1

53. MAR08180, EC 2.4.99.-
   CMP-N-acetylneuraminate + GD3 -> CMP + GT3 + H+  (Golgi apparatus)
   Genes: ST8SIA5
   Evidence: PMID 9199191

54. MAR08192, EC 2.4.1.92
   GT3 + UDP-N-acetyl-D-galactosamine -> GT2 + H+ + UDP  (Golgi apparatus)
   Genes: B4GALNT1

55. MAR08187, EC 2.4.1.62
   GT2 + UDP-galactose -> GT1c + H+ + UDP  (Golgi apparatus)
   Genes: B3GALT4

56. MAR08176, EC 2.4.99.-
   CMP-N-acetylneuraminate + GT1c -> CMP + GQ1c + H+  (Golgi apparatus)
   Genes: ST6GALNAC2

57. MAR08177, EC 2.4.99.-
   CMP-N-acetylneuraminate + GQ1c -> CMP + GP1c + H+  (Golgi apparatus)
   Genes: ST8SIA5
   Evidence: PMID 1606358

58. MAR08183, EC 2.4.99.-
   CMP-N-acetylneuraminate + GQ1c -> CMP + GP1calpha + H+  (Golgi apparatus)
   Genes: ST8SIA5

59. MAR08228
   acetyl-CoA + GT3 -> 9-O-acetylated-GT3 + CoA  (Golgi apparatus)
   Genes: SLC33A1

60. MAR08191, EC 2.4.1.92
   GD3 + UDP-N-acetyl-D-galactosamine -> GD2 + H+ + UDP  (Golgi apparatus)
   Genes: B4GALNT1

61. MAR08186, EC 2.4.1.62
   GD2 + UDP-galactose -> GD1b + H+ + UDP  (Golgi apparatus)
   Genes: B3GALT4

62. MAR08189, EC 2.4.99.4
   CMP-N-acetylneuraminate + GD1b -> CMP + GT1b + H+  (Golgi apparatus)
   Genes: ST3GAL1 or ST3GAL4 or ST3GAL2

63. MAR08181, EC 2.4.99.-
   CMP-N-acetylneuraminate + GT1b -> CMP + GQ1b + H+  (Golgi apparatus)
   Genes: ST8SIA5
   Evidence: PMID 9199191

64. MAR08226
   acetyl-CoA + GD3 -> 9-O-acetylated-GD3 + CoA  (Golgi apparatus)
   Genes: SLC33A1

65. MAR08190, EC 2.4.1.92
   GM3 + UDP-N-acetyl-D-galactosamine -> GM2 + H+ + UDP  (Golgi apparatus)
   Genes: B4GALNT1

66. MAR08185, EC 2.4.1.62
   GM2 + UDP-galactose -> GM1 + H+ + UDP  (Golgi apparatus)
   Genes: B3GALT4

67. MAR08188, EC 2.4.99.4
   CMP-N-acetylneuraminate + GM1 -> CMP + GD1a + H+  (Golgi apparatus)
   Genes: ST3GAL1 or ST3GAL4 or ST3GAL2

68. MAR08182, EC 2.4.99.-
   CMP-N-acetylneuraminate + GD1a -> CMP + GT1a + H+  (Golgi apparatus)
   Genes: ST8SIA5
   Evidence: PMID 9199191

69. MAR08201, EC 3.2.1.49
   alpha-GalNAc-globoside + H+ + UDP -> globoside + UDP-N-acetyl-D-galactosamine  (lysosome)
   Genes: NAGA

70. MAR08206, EC 2.8.2.11
   D-galactosyl-N-acylsphingosine + PAPS -> H+ + PAP + sulfatide galactocerebroside  (Golgi apparatus)
   Genes: GAL3ST1

71. MAR08209
   H2O + sulfatide galactocerebroside -> D-galactosyl-N-acylsphingosine + H+ + sulfate  (lysosome)
   Genes: ARSA

72. D-galactosyl-N-acylsphingosine galactohydrolase, EC 3.2.1.46
   D-galactosyl-N-acylsphingosine + H2O -> ceramide pool + galactose  (lysosome)
   Genes: GALC

73. N-Acylsphingosine amidohydrolase
   ceramide pool + H2O -> sphingosine + fatty acid pool  (lysosome)
   Genes: ASAH1

74. 3'-Phosphoadenylylsulfate:digalactosylceramide 3'-sulfotransferase, EC 2.8.2.11
   digalactosylceramide + PAPS -> digalactosylceramidesulfate + H+ + PAP  (Golgi apparatus)
   Genes: GAL3ST1

75. Digalactosylceramide galactohydrolase, EC 3.2.1.22
   digalactosylceramide + H2O -> D-galactosyl-N-acylsphingosine + galactose  (lysosome)
   Genes: GLA

76. MAR08224
   acetyl-CoA + GD3 -> 9-O-acetylated-GD3 + CoA  (cytosol)
   Genes: SLC33A1

77. MAR08227
   acetyl-CoA + GT3 -> 9-O-acetylated-GT3 + CoA  (cytosol)
   Genes: SLC33A1

78. 3-sn-phosphatidate phosphohydrolase, EC 3.1.3.-
   H2O + sphinganine-1-phosphate -> Pi + sphinganine  (endoplasmic reticulum)
   Genes: SGPP1

79. 3-sn-phosphatidate phosphohydrolase, EC 3.1.3.-
   H2O + sphingosine-1-phosphate -> Pi + sphingosine  (endoplasmic reticulum)
   Genes: SGPP1

80. MAR08238, EC 4.1.2.27
   H2O + sphingosine-1-phosphate -> ethanolamine-phosphate + H+ + palmitate  (endoplasmic reticulum)
   Genes: SGPL1

81. UDP-glucose:N-acylsphingosine D-glucosyltransferase, EC 2.4.1.80
   ceramide pool + UDP-glucose -> glucosylceramide pool + H+ + UDP  (endoplasmic reticulum)
   Genes: UGCG

82. UDP-alpha-D-galactose:beta-D-glucosyl-(1<->1)-ceramide 4-beta-D-galactosyltransferase, EC 2.4.1.-
   glucosylceramide pool + UDP-galactose -> H+ + LacCer pool + UDP  (endoplasmic reticulum)
   Genes: GLT8D1 or B4GALT7 or PIGV or PIGB or POMGNT1 or B4GALT1 or UGGT2 or GALNT7 or B4GALT2 or A4GNT or B4GALT6 or PIGZ or GLT8D2 or B4GALT4 or STT3A or UGGT1 or OGT or B4GALT5 or B4GALT3 or B3GALT2 or B3GNT2 or B3GALT1 or FUT9 or QTGAL or B3GNT4 or B3GNT3 or FUT7 or B3GALT5 or FUT4
   Evidence: PMID 10856719

83. Beta-1, 4 N-Acetylgalactosaminyltransferase, EC 2.4.1.92
   UDP-N-acetyl-D-galactosamine + Galactosyl Glucosyl Ceramide -> GA2 + H+ + UDP  (Golgi apparatus)
   Genes: B4GALNT1
   Evidence: PMID 1601877, 8702839

84. Beta-Galactosidase, Lysosomal
   H2O + Ganglioside Gm1 -> galactose + GM2  (lysosome)
   Genes: CTSA or GALNS or GLB1 or GM2A or PSAP or NEU1

85. Hexosaminidase A, Lysosomal
   GM2 + H2O -> GM3 + N-acetylgalactosamine  (lysosome)
   Genes: HEXB and GM2A and HEXA

86. Sialidase, Lysosomal (Neu1)
   GM3 + H2O -> N-acetylneuraminate + Galactosyl Glucosyl Ceramide  (lysosome)
   Genes: CTSA and GALNS and GLB1 and NEU1

87. Beta-Galactosidase, Lysosomal
   H2O + GA1 -> galactose + GA2  (lysosome)
   Genes: CTSA or GALNS or GLB1 or GM2A or PSAP or NEU1

88. Hexosaminidase A;Lysosomal Or Hexosaminidase B;Lysosomal
   H2O + GA2 -> N-acetylgalactosamine + Galactosyl Glucosyl Ceramide  (lysosome)
   Genes: (HEXB and GM2A and HEXA) or (HEXB and GM2A)

89. Beta-Galactosidase, Lysosomal
   H2O + GD1b -> galactose + GD2  (lysosome)
   Genes: GLB1

90. Hexosaminidase A, Lysosomal
   H2O + GD2 -> N-acetylgalactosamine + GD3  (lysosome)
   Genes: HEXB and HEXA

91. Alpha-Galactosidase, Lysosomal
   globotriaosylceramide + H2O -> galactose + Galactosyl Glucosyl Ceramide  (lysosome)
   Genes: GLA and PSAP

92. Sialidase, Cytosol (Neu2)
   GD1a + H2O -> N-acetylneuraminate + Ganglioside Gm1  (cytosol)
   Genes: NEU2

93. Sialidase, Cytosol (Neu2)
   H2O + Ganglioside Gm1 -> GA1 + N-acetylneuraminate  (cytosol)
   Genes: NEU2

94. Sialidase, Cytosol (Neu2)
   GD1b + H2O -> N-acetylneuraminate + Ganglioside Gm1  (cytosol)
   Genes: NEU2

95. Sialidase, Plasma Membrane (Neu3)
   H2O + GD1a -> N-acetylneuraminate + Ganglioside Gm1  (extracellular)
   Genes: NEU3

96. Sialidase, Plasma Membrane (Neu3)
   GQ1b + H2O -> N-acetylneuraminate + GT1b  (extracellular)
   Genes: NEU3

97. Sialidase, Plasma Membrane (Neu3)
   H2O + GT1b -> N-acetylneuraminate + GD1b  (extracellular)
   Genes: NEU3

98. Sialidase, Plasma Membrane (Neu3)
   H2O + GD1b -> N-acetylneuraminate + Ganglioside Gm1  (extracellular)
   Genes: NEU3

99. Sialidase, Plasma Membrane (Neu3)
   H2O + GD2 -> GM2 + N-acetylneuraminate  (extracellular)
   Genes: NEU3

100. Hexosaminidase A, Plasma Membrane
   H2O + GM2 -> N-acetylgalactosamine + GM3  (extracellular)
   Genes: HEXB and GM2A and HEXA

101. Sialidase, Plasma Membrane (Neu3)
   H2O + GM3 -> N-acetylneuraminate + Galactosyl Glucosyl Ceramide  (extracellular)
   Genes: NEU3

102. Beta-Galactosidase, Plasma Membrane
   H2O + Galactosyl Glucosyl Ceramide -> galactose + glucosylceramide pool  (extracellular)
   Genes: GLB1

103. MAR00766, EC 3.2.1.23
   galactose + glucosylceramide pool -> H2O + LacCer pool  (extracellular)
   Genes: LCT or GLB1L or GLB1
   Evidence: PMID 12133002, 4475632, 5810070

104. Alpha-N-Acetylneuraminate Alpha-2, 8-Sialyltransferase
   GM3 + CMP-N-acetylneuraminate -> CMP + H+ + GD3  (extracellular)
   Genes: ST8SIA4

105. Sialidase, Plasma Membrane (Neu3)
   H2O + GD3 -> N-acetylneuraminate + GM3  (extracellular)
   Genes: NEU3

106. Sialidase, Plasma Membrane (Neu3)
   H2O + GM1b -> N-acetylneuraminate + GA1  (extracellular)
   Genes: NEU3

107. ceramide:phosphatidylcholine cholinephosphotransferase, EC 2.7.8.27
   ceramide pool + PC-LD pool -> SM pool + 1,2-diacylglycerol-LD-PC pool  (Golgi apparatus)
   Genes: SGMS1
   Evidence: PMID 17449912, 14976195, 14685263, 4339164, 4817756

108. Sphingomyelin cholinephosphohydrolase, EC 3.1.4.12
   H2O + SM pool -> ceramide pool + H+ + phosphocholine  (Golgi apparatus)
   Genes: SMPD3

109. Sphingomyelin Synthase
   ceramide pool + PC-LD pool -> SM pool + 1,2-diacylglycerol-LD-PC pool  (nucleus)

110. Neutral Sphingomyelinase
   H2O + SM pool -> H+ + ceramide pool + phosphocholine  (nucleus)
   Genes: SMPD3